One subsystem of AGORA2 Staphylococcus epidermidis NIHLM067, a genome-scale metabolic model of Staphylococcus epidermidis NIHLM067, version 2.01: 23 reactions and 18 genes.

- Acetyl-CoA + Butanoyl-CoA <-> 3-Oxohexanoyl-CoA + CoA in the cytosol. acetyl-CoA C-acyltransferase (butanoyl-CoA) (r) (EC 2.3.1.16), encoded by (HMPREF9991_RS05670 or HMPREF9991_RS10635) or (WP_002495492.1 or HMPREF9991_RS05670 or HMPREF9991_RS10635 or WP_002484642.1).
- Acetyl-CoA + Hexanoyl-CoA (n-C6:0CoA) <-> 3-Oxooctanoyl-CoA + CoA in the cytosol. acetyl-CoA C-acyltransferase (hexanoyl-CoA) (r) (EC 2.3.1.16), encoded by HMPREF9991_RS05670 or HMPREF9991_RS10635.
- Acetyl-CoA + Octanoyl-CoA (n-C8:0CoA) <-> 3-Oxodecanoyl-CoA + CoA in the cytosol. acetyl-CoA C-acyltransferase (octanoyl-CoA) (r) (EC 2.3.1.16), encoded by HMPREF9991_RS10635 or HMPREF9991_RS05670.
- Acetyl-CoA + Decanoyl-CoA (n-C10:0CoA) <-> 3-Oxododecanoyl-CoA + CoA in the cytosol. acetyl-CoA C-acyltransferase (decanoyl-CoA) (r) (EC 2.3.1.16), encoded by HMPREF9991_RS05670 or HMPREF9991_RS10635.
- Acetyl-CoA + Dodecanoyl-CoA (n-C12:0CoA) <-> 3-Oxotetradecanoyl-CoA + CoA in the cytosol. acetyl-CoA C-acyltransferase (dodecanoyl-CoA) (r) (EC 2.3.1.16), encoded by HMPREF9991_RS05670 or HMPREF9991_RS10635.
- Acetyl-CoA + Tetradecanoyl-CoA (n-C14:0CoA) <-> 3-oxopalmitoyl-CoA(4-) + CoA in the cytosol. acetyl-CoA C-acyltransferase (tetradecanoyl-CoA) (r) (EC 2.3.1.16), encoded by HMPREF9991_RS05670 or HMPREF9991_RS10635.
- H2O + O-Acylcarnitine <-> R total + L-Carnitine + H+ in the cytosol. O-Acylcarnitine acylhydrolase, encoded by HMPREF9991_RS03745.
- Acetyl-CoA + ATP + Bicarbonate -> ADP + H+ + Malonyl-CoA + phosphate in the cytosol. Acetyl Coenzyme A Carboxylase (EC 6.4.1.2), encoded by HMPREF9991_RS07050 or HMPREF9991_RS07045.
- acyl carrier protein + Malonyl-CoA <-> CoA + Malonyl-[acyl-carrier protein] in the cytosol. Malonyl Coenzyme A-Acp Transacylase (EC 2.3.1.85), encoded by HMPREF9991_RS06480 or WP_001830062.1.
- acyl carrier protein + Acetyl-CoA <-> Acetyl-ACP + CoA in the cytosol. Acetyl Coenzyme A Acp Transacylase (EC 2.3.1.38), encoded by HMPREF9991_RS00160 and HMPREF9991_RS00155.
- H2O + Palmitoyl-CoA (n-C16:0CoA) -> CoA + H+ + Hexadecanoate (n-C16:0) in the cytosol. fatty-acid-CoA thioesterase (hexadecanoate) (EC 3.1.2.2, 3.1.2.22), encoded by WP_001831194.1.
- H2O + Stearoyl-CoA (n-C18:0CoA) -> CoA + H+ + octadecanoate (n-C18:0) in the cytosol. fatty-acid-CoA thioesterase (octadecanoate) (EC 3.1.2.2), encoded by WP_001831194.1.
- H2O + Octadecenoyl-CoA (n-C18:1CoA) -> CoA + H+ + octadecenoate (n-C18:1) in the cytosol. fatty-acid-CoA thioesterase (octadecenoate), encoded by WP_001831194.1.
- (S)-3-Hydroxyacyl-CoA + NAD+ <-> 3-Oxoacyl-CoA + H+ + NADH in the cytosol. (3S)-3-Hydroxyacyl-CoA:NAD+ oxidoreductase, encoded by HMPREF9991_RS10285 or WP_002495610.1 or HMPREF9991_RS00710.
- 3-Hydroxybutanoyl-CoA + NADP+ <-> Acetoacetyl-CoA + 2 H+ + NADPH in the cytosol. (S)-3-Hydroxybutanoyl-CoA:NADP+ oxidoreductase, encoded by WP_002485988.1.
- H2O + alpha-Linolenoyl-CoA -> CoA + H+ + alpha-linolenate in the cytosol. Palmitoyl Coenzyme A Hydrolase (EC 3.1.2.2), encoded by WP_001831194.1.
- H2O + timnodonyl coenzyme A -> CoA + H+ + timnodonic acid C20:5, n-3 in the cytosol. Palmitoyl Coenzyme A Hydrolase (EC 3.1.2.2), encoded by WP_001831194.1.
- cervonyl coenzyme A + H2O -> CoA + cervonic acid, C22:6 n-3 + H+ in the cytosol. Palmitoyl Coenzyme A Hydrolase (EC 3.1.2.2), encoded by WP_001831194.1.
- H2O + linoleic coenzyme A -> CoA + H+ + linoleate in the cytosol. Palmitoyl Coenzyme A Hydrolase (EC 3.1.2.2), encoded by WP_001831194.1.
- H2O + gamma-linolenoyl-CoA(4-) -> CoA + H+ + gamma-linolenate in the cytosol. Palmitoyl Coenzyme A Hydrolase (EC 3.1.2.2), encoded by WP_001831194.1.
- dihomo-gamma-linolenyl coenzyme A + H2O -> CoA + dihomo-gamma-linolenic acid (n-6) + H+ in the cytosol. Palmitoyl Coenzyme A Hydrolase (EC 3.1.2.2), encoded by WP_001831194.1.
- arachidonoyl-CoA(4-) + H2O -> arachidonate + CoA + H+ in the cytosol. Palmitoyl Coenzyme A Hydrolase (EC 3.1.2.2), encoded by WP_001831194.1.
- O2 + Palmitoyl-CoA (n-C16:0CoA) + All-trans-Retinol -> Retinyl Palmitate + CoA + H2O in the cytosol. Palmitoyl-CoA:retinol O-acyltransferase, encoded by HMPREF9991_RS10700 or pta [WP_001832032.1].

Subsystem: Fatty acid oxidation